One subsystem of bin14_IDBA_re-assembly_contigs.fa_assembly.RAST.mdl (vicru93/Community-scale-metabolic-modelling-in-AD), a genome-scale metabolic model of an organism or community that the file does not name: 12 reactions and 15 genes.
The model file names no subsystems; reactions are grouped by the subsystem or pathway that their identifiers have in BiGG, VMH, KEGG or MetaCyc, so a group may be only a fragment of its pathway.

1. 2,3-Dihydroxy-3-methylbutanoate hydro-lyase, EC 4.2.1.9
   2,3-Dihydroxy-isovalerate -> H2O + 3-Methyl-2-oxobutanoate  (cytosol)
   Genes: bin14_IDBA_re-assembly_contigs.fa_assembly.RAST.CDS.1386 and bin14_IDBA_re-assembly_contigs.fa_assembly.RAST.CDS.1386_mRNA

2. 5,10-Methylenetetrahydrofolate:3-methyl-2-oxobutanoate hydroxymethyltransferase, EC 2.1.2.11
   H2O + 3-Methyl-2-oxobutanoate + 5-10-Methylenetetrahydrofolate <-> Tetrahydrofolate + 2-Dehydropantoate  (cytosol)
   Genes: bin14_IDBA_re-assembly_contigs.fa_assembly.RAST.CDS.1071 and bin14_IDBA_re-assembly_contigs.fa_assembly.RAST.CDS.1071_mRNA

3. ATP:pantothenate 4'-phosphotransferase, EC 2.7.1.33
   ATP + PAN -> ADP + H+ + 4-phosphopantothenate  (cytosol)
   Genes: bin14_IDBA_re-assembly_contigs.fa_assembly.RAST.CDS.847 and bin14_IDBA_re-assembly_contigs.fa_assembly.RAST.CDS.847_mRNA

4. (R)-4'-Phosphopantothenate:L-cysteine ligase, EC 6.3.2.5
   CTP + L-Cysteine + 4-phosphopantothenate -> PPi + CMP + 2 H+ + (R)-4'-Phosphopantothenoyl-L-cysteine  (cytosol)
   Genes: bin14_IDBA_re-assembly_contigs.fa_assembly.RAST.CDS.1166

5. N-[(R)-4'-Phosphopantothenoyl]-L-cysteine carboxy-lyase, EC 4.1.1.36
   H+ + (R)-4'-Phosphopantothenoyl-L-cysteine -> CO2 + Phosphopantetheine  (cytosol)
   Genes: bin14_IDBA_re-assembly_contigs.fa_assembly.RAST.CDS.1166

6. ATP:pantetheine-4'-phosphate adenylyltransferase, EC 2.7.7.3
   ATP + Phosphopantetheine -> PPi + Dephospho-CoA  (cytosol)
   Genes: bin14_IDBA_re-assembly_contigs.fa_assembly.RAST.CDS.1808_mRNA and bin14_IDBA_re-assembly_contigs.fa_assembly.RAST.CDS.1706_mRNA and bin14_IDBA_re-assembly_contigs.fa_assembly.RAST.CDS.1808 and bin14_IDBA_re-assembly_contigs.fa_assembly.RAST.CDS.1706

7. ATP:dephospho-CoA 3'-phosphotransferase, EC 2.7.1.24
   ATP + Dephospho-CoA -> ADP + CoA + H+  (cytosol)
   Genes: bin14_IDBA_re-assembly_contigs.fa_assembly.RAST.CDS.1730 and bin14_IDBA_re-assembly_contigs.fa_assembly.RAST.CDS.1730_mRNA

8. (R)-4'-Phosphopantothenate:L-cysteine ligase, EC 6.3.2.5, 6.3.2.51
   ATP + L-Cysteine + 4-phosphopantothenate -> PPi + AMP + 2 H+ + (R)-4'-Phosphopantothenoyl-L-cysteine  (cytosol)
   Genes: bin14_IDBA_re-assembly_contigs.fa_assembly.RAST.CDS.1166

9. ATP:pantothenate 4'-phosphotransferase, EC 2.7.1.33
   ATP + N-Pantothenoylcysteine -> ADP + H+ + (R)-4'-Phosphopantothenoyl-L-cysteine  (cytosol)
   Genes: bin14_IDBA_re-assembly_contigs.fa_assembly.RAST.CDS.847 and bin14_IDBA_re-assembly_contigs.fa_assembly.RAST.CDS.847_mRNA

10. ATP:pantothenate 4'-phosphotransferase, EC 2.7.1.33, 2.7.1.34
   ATP + Pantetheine -> ADP + H+ + Phosphopantetheine  (cytosol)
   Genes: bin14_IDBA_re-assembly_contigs.fa_assembly.RAST.CDS.847 and bin14_IDBA_re-assembly_contigs.fa_assembly.RAST.CDS.847_mRNA

11. [Acyl-carrier-protein] 4'-pantetheine-phosphohydrolase, EC 3.1.4.14
   H2O + ACP -> 2 H+ + Phosphopantetheine + apo-ACP  (cytosol)
   Genes: bin14_IDBA_re-assembly_contigs.fa_assembly.RAST.CDS.403_mRNA and bin14_IDBA_re-assembly_contigs.fa_assembly.RAST.CDS.403

12. CoA:apo-[acyl-carrier-protein] pantetheinephosphotransferase, EC 2.7.8.7, 2.7.8.-
   CoA + apo-ACP -> Adenosine 3-5-bisphosphate + ACP  (cytosol)

Genes: bin14_IDBA_re-assembly_contigs.fa_assembly.RAST.CDS.1166, bin14_IDBA_re-assembly_contigs.fa_assembly.RAST.CDS.1386, bin14_IDBA_re-assembly_contigs.fa_assembly.RAST.CDS.1386_mRNA, bin14_IDBA_re-assembly_contigs.fa_assembly.RAST.CDS.1730, bin14_IDBA_re-assembly_contigs.fa_assembly.RAST.CDS.1730_mRNA, bin14_IDBA_re-assembly_contigs.fa_assembly.RAST.CDS.1808_mRNA, bin14_IDBA_re-assembly_contigs.fa_assembly.RAST.CDS.1706_mRNA, bin14_IDBA_re-assembly_contigs.fa_assembly.RAST.CDS.1808, bin14_IDBA_re-assembly_contigs.fa_assembly.RAST.CDS.1706, bin14_IDBA_re-assembly_contigs.fa_assembly.RAST.CDS.403_mRNA, bin14_IDBA_re-assembly_contigs.fa_assembly.RAST.CDS.403, bin14_IDBA_re-assembly_contigs.fa_assembly.RAST.CDS.847, bin14_IDBA_re-assembly_contigs.fa_assembly.RAST.CDS.847_mRNA, bin14_IDBA_re-assembly_contigs.fa_assembly.RAST.CDS.1071, bin14_IDBA_re-assembly_contigs.fa_assembly.RAST.CDS.1071_mRNA

Subsystem: Pantothenate and CoA biosynthesis